Mycolic acid biosynthesis - Streptacidiphilus sp. PB12-B1b
KEGG pathway stpz00074
Organism: Streptacidiphilus sp. PB12-B1b (Prokaryotes > Bacteria > Actinomycetota > Kitasatosporales)
Derived from the reference map by orthology, which does not show that the pathway is active here.
Only part of this genome's gene assignments is listed here.
Class: Metabolism > Lipid metabolism

Mycolic acids are alpha-alkyl, beta-hydroxy long-chain fatty acids, which are essential components of the cell walls of mycobacteria and related bacteria such as Nocardia and Rhodococcus. The structures of mycolic acids are composed of a meromycolic chain and an alpha-branch. Functional groups and carbon chain lengths vary depending on the genus, species and strain levels of bacteria. Corynebacteria also synthesize mycolic acids, called corynomycolic acids, which are shorter and less modified than mycobacterial mycolic acids. In mycobacteria, the biosynthetic pathway starts with de novo synthesis and elongation of fatty acids by FAS I and FAS II, respectively. FAS II products undergo further elongation, desaturation and modification to produce meromycolic acids, while carboxylation of very-long-chain acyl-CoA further elongated by FAS I yields carboxyacyl-CoA (alpha-branch). Mycolic beta-ketoester formed by condensation of the activated meromycolic chain and the carboxylated acyl chain, upon reduction, leads to the mature mycolate, TMM (trehalose monomycolate). Mycolyltransferase (Ag85) then catalyzes the transfer of a mycolate from TMM to the cell wall arabinogalactan and to other TMMs to form mAGP and TDM (trehalose dimycolate), respectively.

## Reactions
Long-chain trans-2-enoyl-[acyl-carrier protein] => Long-chain acyl-[acyl-carrier protein]. Long-chain acyl-[acyl-carrier protein] + NAD+ <=> Long-chain trans-2-enoyl-[acyl-carrier protein] + NADH + H+ (R13261, EC 1.3.1.118). Catalysed by meromycolic acid enoyl-[acyl-carrier protein] reductase: fabI (GXW83_25160).
Very-long-chain trans-2-enoyl-[acyl-carrier protein] => Very-long-chain acyl-[acyl-carrier protein]. Very-long-chain acyl-[acyl-carrier protein] + NAD+ <=> Very-long-chain trans-2-enoyl-[acyl-carrier protein] + NADH + H+ (R13265, EC 1.3.1.118). Catalysed by meromycolic acid enoyl-[acyl-carrier protein] reductase: fabI.
Ultra-long-chain mono-unsaturated trans-2-enoyl-[acyl-carrier protein] => Ultra-long-chain mono-unsaturated acyl-[acyl-carrier protein]. Ultra-long-chain mono-unsaturated acyl-[acyl-carrier protein] + NAD+ <=> Ultra-long-chain mono-unsaturated trans-2-enoyl-[acyl-carrier protein] + NADH + H+ (R13269, EC 1.3.1.118). Catalysed by meromycolic acid enoyl-[acyl-carrier protein] reductase: fabI.
Ultra-long-chain di-unsaturated trans-2-enoyl-[acyl-carrier protein] => Ultra-long-chain di-unsaturated acyl-[acyl-carrier protein]. Ultra-long-chain di-unsaturated acyl-[acyl-carrier protein] + NAD+ <=> Ultra-long-chain di-unsaturated trans-2-enoyl-[acyl-carrier protein] + NADH + H+ (R13273, EC 1.3.1.118). Catalysed by meromycolic acid enoyl-[acyl-carrier protein] reductase: fabI.
Very-long-chain acyl-CoA => Very-long-chain alpha-carboxyacyl-CoA. ATP + Very-long-chain acyl-CoA + HCO3- <=> ADP + Orthophosphate + Very-long-chain alpha-carboxyacyl-CoA (R13256, EC 6.4.1.-). Catalysed by propionyl-CoA/long-chain acyl-CoA carboxylase carboxyl transferase subunit: GXW83_05345.
